Amino sugar and nucleotide sugar metabolism in an organism or community that the file does not name
Subsystem of bin18.mdl (vicru93/Community-scale-metabolic-modelling-in-AD), a genome-scale metabolic model of an organism or community that the file does not name. It holds 7 reactions and 7 genes.
The model file names no subsystems; reactions are grouped by the subsystem or pathway that their identifiers have in BiGG, VMH, KEGG or MetaCyc, so a group may be only a fragment of its pathway.

1. Acetyl-CoA:D-glucosamine-1-phosphate N-acetyltransferase, EC 2.3.1.157
   Acetyl-CoA + D-Glucosamine1-phosphate => CoA + H+ + N-Acetyl-D-glucosamine1-phosphate  (cytosol)
   Genes: bin18.fa_assembly.RAST.CDS.79

2. UTP:N-acetyl-alpha-D-glucosamine-1-phosphate uridylyltransferase, EC 2.7.7.23
   UTP + N-Acetyl-D-glucosamine1-phosphate => PPi + UDP-N-acetylglucosamine  (cytosol)
   Genes: bin18.fa_assembly.RAST.CDS.79

3. UDP-N-acetyl-D-glucosamine 2-epimerase, EC 3.2.1.183, 5.1.3.14
   H2O + UDP-N-acetylglucosamine => UDP + N-Acetyl-D-mannosamine  (cytosol)
   Genes: bin18.fa_assembly.RAST.CDS.1330_mRNA and bin18.fa_assembly.RAST.CDS.1330

4. UDP-N-acetyl-D-glucosamine 2-epimerase, EC 5.1.3.14
   UDP-N-acetylglucosamine <=> UDP-N-acetyl-D-mannosamine  (cytosol)
   Genes: bin18.fa_assembly.RAST.CDS.1330_mRNA and bin18.fa_assembly.RAST.CDS.1330

5. UDP-N-acetyl-D-glucosamine:NAD+ 6-oxidoreductase, EC 1.1.1.136
   H2O + 2 NAD + UDP-N-acetylglucosamine <=> 2 NADH + 3 H+ + UDP-N-acetyl-D-glucosaminouronate  (cytosol)
   Genes: bin18.fa_assembly.RAST.CDS.462_mRNA and bin18.fa_assembly.RAST.CDS.462

6. UDP-N-acetyl-D-glucosamine 4-epimerase, EC 5.1.3.2, 5.1.3.7
   UDP-N-acetylglucosamine => UDP-N-acetyl-D-galactosamine  (cytosol)

7. D-Glucosamine 1-phosphate 1,6-phosphomutase, EC 5.4.2.10
   D-Glucosamine1-phosphate <=> D-Glucosamine phosphate  (cytosol)
   Genes: bin18.fa_assembly.RAST.CDS.78_mRNA and bin18.fa_assembly.RAST.CDS.78